Cyanoamino acid metabolism - Mycobacterium tuberculosis F11
KEGG pathway mtf00460
Organism: Mycobacterium tuberculosis F11 (Prokaryotes > Bacteria > Actinomycetota > Mycobacterium)
Genes are placed on KEGG's reference pathway by orthology. The organism may not use every step.
Class: Metabolism > Metabolism of other amino acids

Reactions
* L-Asparagine => L-Aspartate. L-Asparagine + H2O <=> L-Aspartate + Ammonia (R00485, EC 3.5.1.1). Catalysed by L-asparaginase: TBFG_11571.
* 3-Cyano-L-alanine => gamma-Glutamyl-beta-cyanoalanine. 3-Cyano-L-alanine + L-Glutamate <=> gamma-Glutamyl-beta-cyanoalanine + H2O (R03970, EC 2.3.2.2). Catalysed by gamma-glutamyltranspeptidase / glutathione hydrolase: TBFG_10788, TBFG_12422.
* 3-Aminopropiononitrile => gamma-Glutamyl-beta-aminopropiononitrile. 3-Aminopropiononitrile + L-Glutamate <=> gamma-Glutamyl-beta-aminopropiononitrile + H2O (R03971, EC 2.3.2.2). Catalysed by gamma-glutamyltranspeptidase / glutathione hydrolase: TBFG_10788, TBFG_12422.
* Dhurrin => (S)-4-Hydroxymandelonitrile. Dhurrin + H2O <=> (S)-4-Hydroxymandelonitrile + beta-D-Glucose (R10035, EC 3.2.1.21). Catalysed by beta-glucosidase: TBFG_10187.
* Glycine <=> L-Serine. 5,10-Methylenetetrahydrofolate + Glycine + H2O <=> Tetrahydrofolate + L-Serine (R00945, EC 2.1.2.1). Catalysed by glycine hydroxymethyltransferase: TBFG_10070, TBFG_11114.
* Prunasin => Mandelonitrile. Prunasin + H2O <=> Mandelonitrile + D-Glucose (R02558, EC 3.2.1.21). Catalysed by beta-glucosidase: TBFG_10187.
* Amygdalin => Prunasin. Prunasin + D-Glucose <=> Amygdalin + H2O (R02985, EC 3.2.1.21). Catalysed by beta-glucosidase: TBFG_10187.
* Lotaustralin => (2R)-2-Hydroxy-2-methylbutanenitrile. Lotaustralin + H2O <=> (2R)-2-Hydroxy-2-methylbutanenitrile + beta-D-Glucose (R10039, EC 3.2.1.21). Catalysed by beta-glucosidase: TBFG_10187.
* Linamarin => Acetone cyanohydrin. Linamarin + H2O <=> Acetone cyanohydrin + beta-D-Glucose (R10040, EC 3.2.1.21). Catalysed by beta-glucosidase: TBFG_10187.
